Cardiolipin Biosynthesis CL(8:0/10:0/12:0/16:0) (SMP0667052)

Organism: Rattus norvegicus
Category: Metabolite Pathway / Metabolic
Propagated by homology from SMP0226185

Description:
Cardiolipin (CL) is an important component of the inner mitochondrial membrane where it constitutes about 20% of the total lipid composition. It is essential for the optimal function of numerous enzymes that are involved in mitochondrial energy metabolism (Wikipedia). Cardiolipin biosynthesis occurs mainly in the mitochondria, but there also exists an alternative synthesis route for CDP-diacylglycerol that takes place in the endoplasmic reticulum. This second route may supplement this pathway. All membrane-localized enzymes are coloured dark green in the image. First, dihydroxyacetone phosphate (or glycerone phosphate) from glycolysis is used by the cytosolic enzyme glycerol-3-phosphate dehydrogenase [NAD(+)] to synthesize sn-glycerol 3-phosphate. Second, the mitochondrial outer membrane enzyme glycerol-3-phosphate acyltransferase esterifies an acyl-group to the sn-1 position of sn-glycerol 3-phosphate to form 1-acyl-sn-glycerol 3-phosphate (lysophosphatidic acid or LPA). Third, the enzyme 1-acyl-sn-glycerol-3-phosphate acyltransferase converts LPA into phosphatidic acid (PA or 1,2-diacyl-sn-glycerol 3-phosphate) by esterifying an acyl-group to the sn-2 position of the glycerol backbone. PA is then transferred to the inner mitochondrial membrane to continue cardiolipin synthesis. Fourth, magnesium-dependent phosphatidate cytidylyltransferase catalyzes the conversion of PA into CDP-diacylglycerol. Fifth, CDP-diacylglycerol--glycerol-3-phosphate 3-phosphatidyltransferase synthesizes phosphatidylglycerophosphate (PGP). Sixth, phosphatidylglycerophosphatase and protein-tyrosine phosphatase dephosphorylates PGP to form phosphatidylglycerol (PG). Last, cardiolipin synthase catalyzes the synthesis of cardiolipin by transferring a phosphatidyl group from a second CDP-diacylglycerol to PG. It requires a divalent metal cation cofactor.

References:
PMID 15057822, PMID 22673903, PMID 15489334, PMID 15632090